One subsystem of output_orthofinder_from_ec042 (PaulineGHG/aucomana), a genome-scale metabolic model of an organism or community that the file does not name: 4 reactions and 10 genes.

reaction | equation | compartment | EC | gene rule | PMID
fumarate hydratase class I, anaerobic | (S)-malate <=> H2O + fumarate | cytosol | - | (SF1634) or (SF1635) or (SF4101) | -
fumarate reductase | a menaquinol + fumarate <=> a menaquinone + succinate | cytosol | - | (SF4311) or (SF4309) or (SF4310) or (SF4312) | -
NAD-dependent malic enzyme | (S)-malate + NAD+ <=> oxaloacetate + NADH + H+ | cytosol | - | (SF3276) or (SF1746) | -
methylmalonyl-CoA mutase | (R)-methylmalonyl-CoA <=> succinyl-CoA | cytosol | - | SF2902 | -

Subsystem: pyruvate fermentation to propanoate I